A KEGG organism pathway
Organism: Streptococcus dysgalactiae subsp. equisimilis GGS_124 (Prokaryotes > Bacteria > Bacilli > Streptococcus)
The steps and any description are KEGG's general ones. This genome's genes are matched to them by orthology.

[Reactions]
  3-Methyl-2-oxobutanoic acid => L-Valine. L-Valine + 2-Oxoglutarate <=> 3-Methyl-2-oxobutanoic acid + L-Glutamate (R01214, EC 2.6.1.42). Catalysed by branched-chain amino acid aminotransferase: bcaT (SDEG_1170).
  (S)-3-Methyl-2-oxopentanoic acid => L-Isoleucine. L-Isoleucine + 2-Oxoglutarate <=> (S)-3-Methyl-2-oxopentanoic acid + L-Glutamate (R02199, EC 2.6.1.42). Catalysed by branched-chain amino acid aminotransferase: bcaT.
  3-Methyl-2-oxobutanoic acid <=> L-Valine. L-Valine + Pyruvate <=> 3-Methyl-2-oxobutanoic acid + L-Alanine (R01215, EC 2.6.1.66). Catalysed by alanine-synthesizing transaminase: alaT (SDEG_1849).
  L-Leucine <=> 4-Methyl-2-oxopentanoate. L-Leucine + 2-Oxoglutarate <=> 4-Methyl-2-oxopentanoate + L-Glutamate (R01090, EC 2.6.1.42). Catalysed by branched-chain amino acid aminotransferase: bcaT.

Name of this pathway: Valine, leucine and isoleucine biosynthesis - Streptococcus dysgalactiae subsp. equisimilis GGS_124
KEGG pathway sds00290
Class: Metabolism > Amino acid metabolism
